Glycerophospholipid metabolism in Lactobacillus gallinarum
Subsystem of Lactobacillus gallinarum strain An119 (Tjmoutinho/Lactobacillus), a genome-scale metabolic model of Lactobacillus gallinarum. It holds 9 reactions and 9 genes.
The model file names no subsystems; reactions are grouped by the subsystem or pathway that their identifiers have in BiGG, VMH, KEGG or MetaCyc, so a group may be only a fragment of its pathway.

1. sn-Glycero-3-phosphocholine glycerophosphohydrolase, EC 3.1.4.2, 3.1.4.46
   H2O + Glycerophosphocholine => H+ + Glycerol-3-phosphate + Choline  (cytosol)
   Genes: 52242_._6_._peg_._1832 or 52242_._6_._peg_._296 or 52242_._6_._peg_._414

2. sn-Glycerol-3-phosphate:NADP+ 2-oxidoreductase, EC 1.1.1.94
   NADP + Glycerol-3-phosphate <=> NADPH + H+ + Glycerone-phosphate  (cytosol)
   Genes: 52242_._6_._peg_._77 or 52242_._6_._peg_._77

3. sn-Glycerol-3-phosphate:NAD+ 2-oxidoreductase, EC 1.1.1.8, 1.1.1.94
   NAD + Glycerol-3-phosphate <=> NADH + H+ + Glycerone-phosphate  (cytosol)
   Genes: 52242_._6_._peg_._77 or 52242_._6_._peg_._77

4. Acyl-CoA:glycerone-phosphate O-acyltransferase, EC 2.3.1.42
   Glycerone-phosphate + Acyl-CoA <=> CoA + Acylglycerone phosphate  (cytosol)
   Genes: 52242_._6_._peg_._720

5. sn-Glycero-3-phosphoethanolamine glycerophosphohydrolase, EC 3.1.4.2, 3.1.4.46
   H2O + Glycerophosphoethanolamine <=> H+ + Glycerol-3-phosphate + Aminoethanol  (cytosol)
   Genes: 52242_._6_._peg_._1832 or 52242_._6_._peg_._296 or 52242_._6_._peg_._414

6. CTP:sn-glycerol-3-phosphate cytidylyltransferase, EC 2.7.7.39
   CTP + Glycerol-3-phosphate <=> PPi + CDPglycerol  (cytosol)
   Genes: 52242_._6_._peg_._1814

7. ethanolamine ammonia-lyase (acetaldehyde-forming), EC 4.3.1.7
   Aminoethanol <=> NH3 + Acetaldehyde  (cytosol)
   Genes: 52242_._6_._peg_._1602

8. ATP:choline phosphotransferase, EC 2.7.1.32
   ATP + Choline <=> ADP + H+ + Phosphocholine  (cytosol)
   Genes: 52242_._6_._peg_._1051

9. CTP:ethanolamine-phosphate cytidylyltransferase, EC 2.7.7.14
   CTP + Phosphoethanolamine <=> PPi + CDPethanolamine  (cytosol)
   Genes: 52242_._6_._peg_._1676

Genes: 52242_._6_._peg_._1602, 52242_._6_._peg_._77, 52242_._6_._peg_._1832, 52242_._6_._peg_._296, 52242_._6_._peg_._414, 52242_._6_._peg_._1676, 52242_._6_._peg_._1051, 52242_._6_._peg_._720, 52242_._6_._peg_._1814